De Novo Triacylglycerol Biosynthesis TG(18:1(11Z)/22:6(4Z,7Z,10Z,13Z,16Z,19Z)/22:6(4Z,7Z,10Z,13Z,16Z,19Z)) (SMP0090391, PW091411)

Organism: Rattus norvegicus
Category: Metabolic

Summary
A triglyceride (TG, triacylglycerol, TAG, or triacylglyceride) is an ester derived from glycerol and three fatty acids. Triglycerides are the main constituents of body fat in humans and other animals, as well as vegetable fat. They are also present in the blood to enable the bidirectional transference of adipose fat and blood glucose from the liver, and are a major component of human skin oils (Wikipedia). De novo biosynthesis of triglycerides is also known as the phosphatidic acid pathway, and it is mainly associated with the liver and adipose tissue. All membrane-localized enzymes are coloured dark green in the image. First, dihydroxyacetone phosphate (or glycerone phosphate) from glycolysis is used by the cytosolic enzyme glycerol-3-phosphate dehydrogenase [NAD(+)] to synthesize sn-glycerol 3-phosphate. Second, the mitochondrial outer membrane enzyme glycerol-3-phosphate acyltransferase esterifies an acyl-group to the sn-1 position of sn-glycerol 3-phosphate to form 1-acyl-sn-glycerol 3-phosphate (lysophosphatidic acid or LPA). The next three steps are localized to the endoplasmic reticulum membrane. The enzyme 1-acyl-sn-glycerol-3-phosphate acyltransferase converts LPA into phosphatidic acid (1,2-diacyl-sn-glycerol 3-phosphate) by esterifying an acyl-group to the sn-2 position of the glycerol backbone. Next, magnesium-dependent phosphatidate phosphatase catalyzes the conversion of phosphatidic acid into diacylglycerol. Last, the enzyme diacylglycerol O-acyltransferase synthesizes triacylglycerol from diacylglycerol and a fatty acyl-CoA.

Proteins
Glycerol-3-phosphate dehydrogenase [NAD(+)] (Gpd1l, D3ZAP9); Glycerol-3-phosphate acyltransferase 2, mitochondrial (Gpat2, D3ZI76); 1-acylglycerol-3-phosphate O-acyltransferase 1; Lipin 2; Diacylglycerol O-acyltransferase 1 (Dgat1, Q9ERM3)

Metabolites
Coenzyme A; DG(18:1(11Z)/22:6(4Z,7Z,10Z,13Z,16Z,19Z)/0:0); Dihydroxyacetone phosphate; Docosahexaenoyl-CoA; Glycerol 3-phosphate; Hydrogen Ion; LPA(18:1(11Z)/0:0); NAD; NADH; PA(18:1(11Z)/22:6(4Z,7Z,10Z,13Z,16Z,19Z)); Phosphate; TG(18:1(11Z)/22:6(4Z,7Z,10Z,13Z,16Z,19Z)/22:6(4Z,7Z,10Z,13Z,16Z,19Z)); Water; cis-Vaccenoyl-CoA

Steps
1. NADH + Dihydroxyacetone phosphate + Hydrogen Ion => NAD + Glycerol 3-phosphate; catalyst: Glycerol-3-phosphate dehydrogenase [NAD(+)], cytoplasmic (Gpd1l)
2. Glycerol 3-phosphate + cis-Vaccenoyl-CoA => Coenzyme A + LPA(18:1(11Z)/0:0); catalyst: Glycerol-3-phosphate acyltransferase 2, mitochondrial (Gpat2)
3. Transport: LPA(18:1(11Z)/0:0) [Mitochondrial Outer Membrane] => LPA(18:1(11Z)/0:0) [Endoplasmic Reticulum Membrane]
4. Docosahexaenoyl-CoA + LPA(18:1(11Z)/0:0) => Coenzyme A + PA(18:1(11Z)/22:6(4Z,7Z,10Z,13Z,16Z,19Z)); catalyst: 1-acylglycerol-3-phosphate O-acyltransferase 1
5. Water + PA(18:1(11Z)/22:6(4Z,7Z,10Z,13Z,16Z,19Z)) => DG(18:1(11Z)/22:6(4Z,7Z,10Z,13Z,16Z,19Z)/0:0) + Phosphate; catalyst: Lipin 2
6. Docosahexaenoyl-CoA + DG(18:1(11Z)/22:6(4Z,7Z,10Z,13Z,16Z,19Z)/0:0) => Coenzyme A + TG(18:1(11Z)/22:6(4Z,7Z,10Z,13Z,16Z,19Z)/22:6(4Z,7Z,10Z,13Z,16Z,19Z)); catalyst: Diacylglycerol O-acyltransferase (Dgat1)

Linked pathways
Glycolysis via Dihydroxyacetone phosphate